Reactions with no subsystem in Salinibacter ruber DSM 13855 (part 1 of 3)
Subsystem of Salinibacter_ruber_DSM_13855_SEED_model (yw595/SEED), a genome-scale metabolic model of Salinibacter ruber DSM 13855. It holds 529 reactions and 339 genes.

1. L-methionine S-oxide transport via ABC system
   H2O [cytosol] + ATP [cytosol] + L-Methionine S-oxide [extracellular] => ADP [cytosol] + Phosphate [cytosol] + H+ [cytosol] + L-Methionine S-oxide [cytosol]
   Genes: peg.2320

2. L-methionine:oxidized-thioredoxin S-oxidoreductase, EC 1.8.4.13
   H2O + L-Methionine + trdox <=> L-Methionine S-oxide + trdrd  (cytosol)
   Genes: (peg.1006) or (peg.2621 and peg.2622)

3. Ribonucleotide reductase: GDP, EC 1.17.4.1
   GDP + trdrd => H2O + dGDP + trdox  (cytosol)
   Genes: peg.118

4. ATP:nucleoside-diphosphate phosphatransferase, EC 2.7.4.6
   ATP + dGDP <=> ADP + dGTP  (cytosol)
   Genes: peg.1007

5. DNA synthesis
   0.884 dATP + 0.6692 dGTP + 0.6684 dCTP + 0.8807 TTP <=> 3.1023 PPi + DNA  (cytosol)
   Genes: (peg.1043 and peg.1288 and peg.1359 and peg.1410 and peg.1675 and peg.2278 and peg.2416 and peg.460 and peg.498 and peg.826 and peg.828 and peg.905) or (peg.1043 and peg.1288 and peg.1359 and peg.1410 and peg.1675 and peg.2278 and peg.460 and peg.498 and peg.795 and peg.826 and peg.828 and peg.905)

6. Biomass
   40 H2O + 40 ATP + 3.51296e-06 NAD + 3.13844e-06 NADP + 3.04395e-06 CoA + 1.32135e-05 PPi + 2.97009e-06 FAD + 9.45358e-06 Pyridoxal phosphate + 5.82852e-06 S-Adenosyl-L-methionine + 6.72133e-06 AMP + 3.78759e-06 Heme + 4.22833e-05 Mn2+ + 5.27343e-06 GDP + 3.57782e-05 Zn2+ + 4.47227e-06 GTP + 7.59994e-06 GSH + 7.2223e-06 CMP + 2.42248e-05 Sulfate + 4.84496e-06 CTP + 5.49783e-06 TPP + 3.6914e-05 Cu2+ + 5.81395e-05 Ca2+ + 5.24962e-06 Tetrahydrofolate + 5.79945e-06 CDP + 6.64452e-05 Cl- + 6.42426e-06 GMP + 3.94166e-05 Co2+ + 1.47282e-06 Calomide + 4.93754e-06 10-Formyltetrahydrofolate + 5.96303e-05 K+ + 6.18506e-06 Riboflavin + 9.68992e-05 Mg_Mg + 5.0888e-06 5-Methyltetrahydrofolate + 6.76407e-05 Bactoprenyl diphosphate + 4.15282e-05 Fe2+ + 4.15282e-05 fe3 + 0.025 DNA + 0.05 mRNA + 0.5 Protein + 6.51423e-06 ACP + 3.31279e-06 2-Demethylmenaquinone 8 + 1.49844e-05 core oligosaccharide lipid A + 3.24802e-06 Menaquinone 8 + 3.34672e-05 phosphatidylethanolamine dioctadecanoyl + 3.20328e-06 Ubiquinone-8 + 3.15338e-05 Peptidoglycan polymer (n subunits) + 3.47705e-05 Diisoheptadecanoylphosphatidylethanolamine + 3.47705e-05 Dianteisoheptadecanoylphosphatidylethanolamine => 40 ADP + 40 Phosphate + 40 H+ + 1.47282e-06 Dimethylbenzimidazole + 1.47282e-06 Cobinamide + Biomass + 6.51423e-06 apo-ACP + 3.15338e-05 Peptidoglycan polymer (n-1 subunits)  (cytosol)
   Genes: BOF

7. Nicotinate-nucleotide:dimethylbenzimidazole, EC 2.4.2.21
   Nicotinate ribonucleotide + Dimethylbenzimidazole <=> H+ + Niacin + alpha-Ribazole 5'-phosphate  (cytosol)
   Genes: INITIALGAPFILLING

8. Nicotinate D-ribonucleoside:orthophosphate ribosyltransferase, EC 2.4.2.1
   Phosphate + Nicotinate D-ribonucleoside <=> Niacin + Ribose 1-phosphate  (cytosol)
   Genes: (peg.2017) or (peg.641)

9. Uridine:orthophosphate ribosyltransferase, EC 2.4.2.3
   Phosphate + H+ + Uridine <=> Uracil + Ribose 1-phosphate  (cytosol)
   Genes: peg.1083

10. N-Ribosylnicotinamide:orthophosphate ribosyltransferase, EC 2.4.2.1
   Phosphate + N-Ribosylnicotinamide <=> Nicotinamide + Ribose 1-phosphate  (cytosol)
   Genes: (peg.2017) or (peg.641)

11. alpha-ribazole 5-phosphate phosphatase, EC 3.1.3.73
   H2O + alpha-Ribazole 5'-phosphate => Phosphate + H+ + alpha-Ribazole  (cytosol)
   Genes: INITIALGAPFILLING

12. Adenosylcobalamin 5'-phosphate synthase, EC 2.7.8.26
   alpha-Ribazole + Adenosylcobinamide-GDP <=> GMP + Calomide  (cytosol)
   Genes: INITIALGAPFILLING

13. guanylate kinase (GMP:dATP), EC 2.7.4.8
   dATP + GMP <=> GDP + dADP  (cytosol)
   Genes: peg.27

14. ATP:nucleoside-diphosphate phosphatransferase, EC 2.7.4.6
   ATP + dADP <=> ADP + dATP  (cytosol)
   Genes: peg.1007

15. [Acyl-carrier-protein] 4'-pantetheine-phosphohydrolase, EC 3.1.4.14
   H2O + ACP <=> Phosphopantetheine + apo-ACP  (cytosol)
   Genes: GAPFILLING

16. Peptidoglycan subunit synthesis
   Undecaprenyl-diphospho-N-acetylmuramoyl--N-acetylglucosamine-L-ala-D-glu-meso-2-6-diaminopimeloyl-D-ala-D-ala + Peptidoglycan polymer (n-1 subunits) <=> Bactoprenyl diphosphate + Peptidoglycan polymer (n subunits)  (cytosol)
   Genes: INITIALGAPFILLING

17. Ribonucleotide reductase: ADP, EC 1.17.4.1
   ADP + trdrd => H2O + dADP + trdox  (cytosol)
   Genes: peg.118

18. 2'-Deoxycytidine diphosphate:oxidized-thioredoxin 2'-oxidoreductase, EC 1.17.4.1
   CDP + trdrd => H2O + dCDP + trdox  (cytosol)
   Genes: peg.118

19. 2'-Deoxyuridine 5'-diphosphate:oxidized-thioredoxin, EC 1.17.4.1
   UDP + trdrd => H2O + dUDP + trdox  (cytosol)
   Genes: peg.118

20. ATP:dTMP phosphotransferase, EC 2.7.4.4
   ATP + dUMP <=> ADP + dUDP  (cytosol)
   Genes: peg.29

21. hydrogen peroxide reductase (thioredoxin), EC 1.11.1.-
   H2O2 + trdrd => 2 H2O + trdox  (cytosol)
   Genes: (peg.2039) or (peg.2514)

22. succinate dehyrdogenase
   FADH2 + Ubiquinone-8 => FAD + Ubiquinol-8  (cytosol)
   Genes: (peg.2312) or (peg.446 and peg.447 and peg.449)

23. Lysophospholipase L2 (2-acylglycerophosphoglycerol, n-C18:1), EC 3.1.1.5
   H2O + 2-Acyl-sn-glycero-3-phosphoglycerol octadec-11-enoyl <=> H+ + Glycerophosphoglycerol + octadecenoate  (cytosol)
   Genes: peg.1730

24. Lysophospholipase L1 (2-acylglycerophosphoglycerol, n-C14:0) (periplasm), EC 3.1.1.5
   H2O + 1-Acyl-sn-glycero-3-phosphoglycerol tetradecanoyl <=> H+ + Glycerophosphoglycerol + Myristic acid  (cytosol)
   Genes: peg.1730

25. Glycerophosphodiester phosphodiesterase (Glycerophosphoglycerol), EC 3.1.4.46
   H2O + Glycerophosphoglycerol <=> Glycerol-3-phosphate + Glycerol  (cytosol)
   Genes: (peg.1451) or (peg.531)

26. glycerol-3-phosphate acyltransferase (C14:1), EC 2.3.1.15
   Glycerol-3-phosphate + Tetradecenoyl-ACP => ACP + 1-tetradec-7-enoyl-sn-glycerol 3-phosphate  (cytosol)
   Genes: peg.1397

27. 2-methylpropionyl-CoA:[acyl-carrier-protein] transferase, EC 2.3.1.0
   Isobutyryl-CoA + ACP <=> CoA + isobutyryl-ACP  (cytosol)
   Genes: peg.38

28. 2-methylpropionyl-ACP:malonyl-[acyl-carrier-protein] C-acyltransferase (decarboxylating), EC 2.3.1.0
   H+ + Malonyl-acyl-carrierprotein- + isobutyryl-ACP => CO2 + ACP + 4-methyl-3-oxo-pentanoyl-ACP  (cytosol)
   Genes: (peg.2588 and peg.37) or (peg.2602 and peg.37)

29. 2-methylbutanoyl-CoA:[acyl-carrier-protein] transferase, EC 2.3.1.0
   2-Methylbutyryl-CoA + ACP <=> CoA + 2-methylbutyryl-ACP  (cytosol)
   Genes: peg.38

30. 4-methyl-3-oxo-hexanoyl-ACP:malonyl-[acyl-carrier-protein] C-acyltransferase (decarboxylating), EC 2.3.1.0
   H+ + Malonyl-acyl-carrierprotein- + 2-methylbutyryl-ACP => CO2 + ACP + 4-methyl-3-oxo-hexanoyl-ACP  (cytosol)
   Genes: (peg.2588 and peg.37) or (peg.2602 and peg.37)

31. 3-methylbutanoyl-CoA:[acyl-carrier-protein] transferase, EC 2.3.1.0
   Isovaleryl-CoA + ACP <=> CoA + isovaleryl-ACP  (cytosol)
   Genes: peg.38

32. 3-methylbutanoyl-ACP:malonyl-[acyl-carrier-protein] C-acyltransferase (decarboxylating), EC 2.3.1.0
   H+ + Malonyl-acyl-carrierprotein- + isovaleryl-ACP => CO2 + ACP + 5-methyl-3-oxo-hexanoyl-ACP  (cytosol)
   Genes: (peg.2588 and peg.37) or (peg.2602 and peg.37)

33. 14-methyl-pentadecanoyl-ACP:[acyl-carrier-protein] transferase, EC 2.3.1.0
   CoA + 14-methyl-pentadecanoyl-ACP <=> fa6coa + ACP  (cytosol)
   Genes: peg.38

34. isohexadecanoyl-1-acylglycerol-3-phosphate O-acyltransferase, EC 2.3.1.51
   fa6coa + 1-isohexadecanoyl-sn-glycerol 3-phosphate => CoA + 1,2-diisohexadecanoyl-sn-glycerol 3-phosphate  (cytosol)
   Genes: peg.2179

35. isohexadecanoyl-phosphatidate cytidylyltransferase, EC 2.7.7.41
   CTP + 1,2-diisohexadecanoyl-sn-glycerol 3-phosphate <=> PPi + CDP-1,2-diisohexadecanoylglycerol  (cytosol)
   Genes: peg.1621

36. isohexadecanoyl-CDPdiacylglycerol:sn-glycerol-3-phosphate 3-phosphatidyltransferase, EC 2.7.8.5
   Glycerol-3-phosphate + CDP-1,2-diisohexadecanoylglycerol <=> CMP + Diisohexadecanoylphosphatidylglycerophosphate  (cytosol)
   Genes: (peg.1218) or (peg.2055)

37. isohexadecanoyl-CDPdiacylglycerol-serine O-phosphatidyltransferase, EC 2.7.8.8
   L-Serine + CDP-1,2-diisohexadecanoylglycerol => CMP + H+ + Diisohexadecanoylphosphatidylserine  (cytosol)
   Genes: peg.897

38. isohexadecanoyl-phosphatidylserine decarboxylase, EC 4.1.1.65
   2 H+ + Diisohexadecanoylphosphatidylserine <=> CO2 + Diisohexadecanoylphosphatidylethanolamine  (cytosol)
   Genes: peg.896

39. isohexadecanoyl-glycerol-3-phosphate O-acyltransferase, EC 2.3.1.15
   Glycerol-3-phosphate + fa6coa => CoA + 1-isohexadecanoyl-sn-glycerol 3-phosphate  (cytosol)
   Genes: peg.1397

40. 12-methyl-tridecanoyl-ACP:[acyl-carrier-protein] transferase, EC 2.3.1.0
   CoA + 12-methyl-tridecanoyl-ACP <=> fa1coa + ACP  (cytosol)
   Genes: peg.38

41. isotetradecanoyl-glycerol-3-phosphate O-acyltransferase, EC 2.3.1.15
   Glycerol-3-phosphate + fa1coa => CoA + 1-isotetradecanoyl-sn-glycerol 3-phosphate  (cytosol)
   Genes: peg.1397

42. isotetradecanoyl-1-acylglycerol-3-phosphate O-acyltransferase, EC 2.3.1.51
   fa1coa + 1-isotetradecanoyl-sn-glycerol 3-phosphate => CoA + 1,2-diisotetradecanoyl-sn-glycerol 3-phosphate  (cytosol)
   Genes: peg.2179

43. isotetradecanoyl-phosphatidate cytidylyltransferase, EC 2.7.7.41
   CTP + 1,2-diisotetradecanoyl-sn-glycerol 3-phosphate <=> PPi + CDP-1,2-diisotetradecanoylglycerol  (cytosol)
   Genes: peg.1621

44. isotetradecanoyl-CDPdiacylglycerol-serine O-phosphatidyltransferase, EC 2.7.8.8
   L-Serine + CDP-1,2-diisotetradecanoylglycerol => CMP + H+ + Diisotetradecanoylphosphatidylserine  (cytosol)
   Genes: peg.897

45. isotetradecanoyl-phosphatidylserine decarboxylase, EC 4.1.1.65
   2 H+ + Diisotetradecanoylphosphatidylserine <=> CO2 + Diisotetradecanoylphosphatidylethanolamine  (cytosol)
   Genes: peg.896

46. isotetradecanoyl-CDPdiacylglycerol:sn-glycerol-3-phosphate 3-phosphatidyltransferase, EC 2.7.8.5
   Glycerol-3-phosphate + CDP-1,2-diisotetradecanoylglycerol <=> CMP + Diisotetradecanoylphosphatidylglycerophosphate  (cytosol)
   Genes: (peg.1218) or (peg.2055)

47. tetradecanoyl-ACP:[acyl-carrier-protein] transferase, EC 2.3.1.1
   CoA + Myristoyl-ACP <=> Myristoyl-CoA + ACP  (cytosol)
   Genes: peg.38

48. myristoyl-glycerol-3-phosphate O-acyltransferase, EC 2.3.1.15
   Glycerol-3-phosphate + Myristoyl-CoA => CoA + 1-tetradecanoyl-sn-glycerol 3-phosphate  (cytosol)
   Genes: peg.1397

49. Lysophospholipase L1 (2-acylglycerophosphotidate, n-C14:0) (periplasm), EC 3.1.1.5
   H2O + 1-tetradecanoyl-sn-glycerol 3-phosphate <=> H+ + Glycerol-3-phosphate + Myristic acid  (cytosol)
   Genes: peg.1730

50. glycerol-3-phosphate acyltransferase (C12:0), EC 2.3.1.15
   Glycerol-3-phosphate + Dodecanoyl-ACP => ACP + 1-dodecanoyl-sn-glycerol 3-phosphate  (cytosol)
   Genes: peg.1397

51. hexadecanoyl-ACP:[acyl-carrier-protein] transferase, EC 2.3.1.2
   CoA + hexadecanoyl-acp <=> Palmitoyl-CoA + ACP  (cytosol)
   Genes: peg.38

52. palmitoyl-glycerol-3-phosphate O-acyltransferase, EC 2.3.1.15
   Glycerol-3-phosphate + Palmitoyl-CoA => CoA + 1-hexadecanoyl-sn-glycerol 3-phosphate  (cytosol)
   Genes: peg.1397

53. Lysophospholipase L1 (2-acylglycerophosphotidate, n-C16:0) (periplasm), EC 3.1.1.5
   H2O + 1-hexadecanoyl-sn-glycerol 3-phosphate <=> H+ + Glycerol-3-phosphate + Palmitate  (cytosol)
   Genes: peg.1730

54. Phosphatidylglycerol synthase (n-C16:1), EC 2.7.8.5
   Glycerol-3-phosphate + CDP-1,2-dihexadec-9-enoylglycerol <=> CMP + Phosphatidylglycerophosphate dihexadec-9-enoyl  (cytosol)
   Genes: (peg.1218) or (peg.2055)

55. Lysophospholipase L1 (2-acylglycerophosphotidate, n-C16:1) (periplasm), EC 3.1.1.5
   H2O + 1-hexadec-9-enoyl-sn-glycerol 3-phosphate <=> H+ + Glycerol-3-phosphate + hexadecenoate  (cytosol)
   Genes: peg.1730

56. anteisopentadecanoyl-glycerol-3-phosphate O-acyltransferase, EC 2.3.1.15
   Glycerol-3-phosphate + fa4coa => CoA + 1-anteisopentadecanoyl-sn-glycerol 3-phosphate  (cytosol)
   Genes: peg.1397

57. anteisopentadecanoyl-1-acylglycerol-3-phosphate O-acyltransferase, EC 2.3.1.51
   fa4coa + 1-anteisopentadecanoyl-sn-glycerol 3-phosphate => CoA + 1,2-dianteisopentadecanoyl-sn-glycerol 3-phosphate  (cytosol)
   Genes: peg.2179

58. anteisopentadecanoyl-phosphatidate cytidylyltransferase, EC 2.7.7.41
   CTP + 1,2-dianteisopentadecanoyl-sn-glycerol 3-phosphate <=> PPi + CDP-1,2-dianteisopentadecanoylglycerol  (cytosol)
   Genes: peg.1621

59. anteisopentadecanoyl-CDPdiacylglycerol-serine O-phosphatidyltransferase, EC 2.7.8.8
   L-Serine + CDP-1,2-dianteisopentadecanoylglycerol => CMP + H+ + Dianteisopentadecanoylphosphatidylserine  (cytosol)
   Genes: peg.897

60. anteisopentadecanoyl-phosphatidylserine decarboxylase, EC 4.1.1.65
   2 H+ + Dianteisopentadecanoylphosphatidylserine <=> CO2 + Dianteisopentadecanoylphosphatidylethanolamine  (cytosol)
   Genes: peg.896

61. anteisopentadecanoyl-CDPdiacylglycerol:sn-glycerol-3-phosphate 3-phosphatidyltransferase, EC 2.7.8.5
   Glycerol-3-phosphate + CDP-1,2-dianteisopentadecanoylglycerol <=> CMP + Dianteisopentadecanoylphosphatidylglycerophosphate  (cytosol)
   Genes: (peg.1218) or (peg.2055)

62. Lysophospholipase L2 (2-acylglycerophosphotidate, n-C18:1), EC 3.1.1.5
   H2O + 2-octadec-11-enoyl-sn-glycerol 3-phosphate <=> H+ + Glycerol-3-phosphate + octadecenoate  (cytosol)
   Genes: peg.1730

63. Lysophospholipase L2 (2-acylglycerophosphotidate, n-C14:1), EC 3.1.1.5
   H2O + 2-tetradec-7-enoyl-sn-glycerol 3-phosphate <=> H+ + Glycerol-3-phosphate + tetradecenoate  (cytosol)
   Genes: peg.1730

64. Phosphatidylglycerol synthase (n-C18:0), EC 2.7.8.5
   Glycerol-3-phosphate + CDP-1,2-dioctadecanoylglycerol <=> CMP + Phosphatidylglycerophosphate dioctadecanoyl  (cytosol)
   Genes: (peg.1218) or (peg.2055)

65. glycerol-3-phosphate acyltransferase (C18:0), EC 2.3.1.15
   Glycerol-3-phosphate + Octadecanoyl-ACP => ACP + 1-octadecanoyl-sn-glycerol 3-phosphate  (cytosol)
   Genes: peg.1397

66. 13-methyl-tetra-decanoyl-ACP:[acyl-carrier-protein] transferase, EC 2.3.1.0
   CoA + 13-methyl-tetra-decanoyl-ACP <=> fa3coa + ACP  (cytosol)
   Genes: peg.38

67. isopentadecanoyl-1-acylglycerol-3-phosphate O-acyltransferase, EC 2.3.1.51
   fa3coa + 1-isopentadecanoyl-sn-glycerol 3-phosphate => CoA + 1,2-diisopentadecanoyl-sn-glycerol 3-phosphate  (cytosol)
   Genes: peg.2179

68. isopentadecanoyl-phosphatidate cytidylyltransferase, EC 2.7.7.41
   CTP + 1,2-diisopentadecanoyl-sn-glycerol 3-phosphate <=> PPi + CDP-1,2-diisopentadecanoylglycerol  (cytosol)
   Genes: peg.1621

69. isopentadecanoyl-CDPdiacylglycerol:sn-glycerol-3-phosphate 3-phosphatidyltransferase, EC 2.7.8.5
   Glycerol-3-phosphate + CDP-1,2-diisopentadecanoylglycerol <=> CMP + Diisopentadecanoylphosphatidylglycerophosphate  (cytosol)
   Genes: (peg.1218) or (peg.2055)

70. isopentadecanoyl-CDPdiacylglycerol-serine O-phosphatidyltransferase, EC 2.7.8.8
   L-Serine + CDP-1,2-diisopentadecanoylglycerol => CMP + H+ + Diisopentadecanoylphosphatidylserine  (cytosol)
   Genes: peg.897

71. isopentadecanoyl-phosphatidylserine decarboxylase, EC 4.1.1.65
   2 H+ + Diisopentadecanoylphosphatidylserine <=> CO2 + Diisopentadecanoylphosphatidylethanolamine  (cytosol)
   Genes: peg.896

72. isopentadecanoyl-glycerol-3-phosphate O-acyltransferase, EC 2.3.1.15
   Glycerol-3-phosphate + fa3coa => CoA + 1-isopentadecanoyl-sn-glycerol 3-phosphate  (cytosol)
   Genes: peg.1397

73. 14-methyl-hexa-decanoyl-ACP:[acyl-carrier-protein] transferase, EC 2.3.1.0
   CoA + 14-methyl-hexa-decanoyl-ACP <=> fa12coa + ACP  (cytosol)
   Genes: peg.38

74. anteisoheptadecanoyl-1-acylglycerol-3-phosphate O-acyltransferase, EC 2.3.1.51
   fa12coa + 1-anteisoheptadecanoyl-sn-glycerol 3-phosphate => CoA + 1,2-dianteisoheptadecanoyl-sn-glycerol 3-phosphate  (cytosol)
   Genes: peg.2179

75. anteisoheptadecanoyl-phosphatidate cytidylyltransferase, EC 2.7.7.41
   CTP + 1,2-dianteisoheptadecanoyl-sn-glycerol 3-phosphate <=> PPi + CDP-1,2-dianteisoheptadecanoylglycerol  (cytosol)
   Genes: peg.1621

76. anteisoheptadecanoyl-CDPdiacylglycerol-serine O-phosphatidyltransferase, EC 2.7.8.8
   L-Serine + CDP-1,2-dianteisoheptadecanoylglycerol => CMP + H+ + Dianteisoheptadecanoylphosphatidylserine  (cytosol)
   Genes: peg.897

77. anteisoheptadecanoyl-phosphatidylserine decarboxylase, EC 4.1.1.65
   2 H+ + Dianteisoheptadecanoylphosphatidylserine <=> CO2 + Dianteisoheptadecanoylphosphatidylethanolamine  (cytosol)
   Genes: peg.896

78. anteisoheptadecanoyl-CDPdiacylglycerol:sn-glycerol-3-phosphate 3-phosphatidyltransferase, EC 2.7.8.5
   Glycerol-3-phosphate + CDP-1,2-dianteisoheptadecanoylglycerol <=> CMP + Dianteisoheptadecanoylphosphatidylglycerophosphate  (cytosol)
   Genes: (peg.1218) or (peg.2055)

79. anteisoheptadecanoyl-glycerol-3-phosphate O-acyltransferase, EC 2.3.1.15
   Glycerol-3-phosphate + fa12coa => CoA + 1-anteisoheptadecanoyl-sn-glycerol 3-phosphate  (cytosol)
   Genes: peg.1397

80. 12-methyl-tetra-decanoyl-ACP:[acyl-carrier-protein] transferase, EC 2.3.1.0
   CoA + 12-methyl-tetra-decanoyl-ACP <=> fa4coa + ACP  (cytosol)
   Genes: peg.38

81. 15-methyl-hexa-decanoyl-ACP:[acyl-carrier-protein] transferase, EC 2.3.1.0
   CoA + 15-methyl-hexa-decanoyl-ACP <=> fa11coa + ACP  (cytosol)
   Genes: peg.38

82. isoheptadecanoyl-1-acylglycerol-3-phosphate O-acyltransferase, EC 2.3.1.51
   fa11coa + 1-isoheptadecanoyl-sn-glycerol 3-phosphate => CoA + 1,2-diisoheptadecanoyl-sn-glycerol 3-phosphate  (cytosol)
   Genes: peg.2179

83. isoheptadecanoyl-phosphatidate cytidylyltransferase, EC 2.7.7.41
   CTP + 1,2-diisoheptadecanoyl-sn-glycerol 3-phosphate <=> PPi + CDP-1,2-diisoheptadecanoylglycerol  (cytosol)
   Genes: peg.1621

84. isoheptadecanoyl-CDPdiacylglycerol:sn-glycerol-3-phosphate 3-phosphatidyltransferase, EC 2.7.8.5
   Glycerol-3-phosphate + CDP-1,2-diisoheptadecanoylglycerol <=> CMP + Diisoheptadecanoylphosphatidylglycerophosphate  (cytosol)
   Genes: (peg.1218) or (peg.2055)

85. isoheptadecanoyl-CDPdiacylglycerol-serine O-phosphatidyltransferase, EC 2.7.8.8
   L-Serine + CDP-1,2-diisoheptadecanoylglycerol => CMP + H+ + Diisoheptadecanoylphosphatidylserine  (cytosol)
   Genes: peg.897

86. isoheptadecanoyl-phosphatidylserine decarboxylase, EC 4.1.1.65
   2 H+ + Diisoheptadecanoylphosphatidylserine <=> CO2 + Diisoheptadecanoylphosphatidylethanolamine  (cytosol)
   Genes: peg.896

87. isoheptadecanoyl-glycerol-3-phosphate O-acyltransferase, EC 2.3.1.15
   Glycerol-3-phosphate + fa11coa => CoA + 1-isoheptadecanoyl-sn-glycerol 3-phosphate  (cytosol)
   Genes: peg.1397

88. stearyl-ACP:[acyl-carrier-protein] transferase, EC 2.3.1.3
   CoA + Octodecanoyl-ACP <=> strcoa + ACP  (cytosol)
   Genes: peg.38

89. stearoyl-1-acylglycerol-3-phosphate O-acyltransferase, EC 2.3.1.51
   strcoa + 1-octadecanoyl-sn-glycerol 3-phosphate => CoA + 1,2-dioctadecanoyl-sn-glycerol 3-phosphate  (cytosol)
   Genes: peg.2179

90. CDP-diacylglycerol synthetase (n-C18:0), EC 2.7.7.41
   CTP + 1,2-dioctadecanoyl-sn-glycerol 3-phosphate <=> PPi + CDP-1,2-dioctadecanoylglycerol  (cytosol)
   Genes: peg.1621

91. Phosphatidylserine syntase (n-C18:0), EC 2.7.8.8
   L-Serine + CDP-1,2-dioctadecanoylglycerol => CMP + H+ + phosphatidylserine dioctadecanoyl  (cytosol)
   Genes: peg.897

92. Phosphatidylserine decarboxylase (n-C18:0), EC 4.1.1.65
   2 H+ + phosphatidylserine dioctadecanoyl <=> CO2 + phosphatidylethanolamine dioctadecanoyl  (cytosol)
   Genes: peg.896

93. stearoyl-glycerol-3-phosphate O-acyltransferase, EC 2.3.1.15
   Glycerol-3-phosphate + strcoa => CoA + 1-octadecanoyl-sn-glycerol 3-phosphate  (cytosol)
   Genes: peg.1397

94. 1-octadecanoyl-sn-glycerol 3-phosphate O-acyltransferase (n-C18:0), EC 2.3.1.51
   Octadecanoyl-ACP + 1-octadecanoyl-sn-glycerol 3-phosphate => ACP + 1,2-dioctadecanoyl-sn-glycerol 3-phosphate  (cytosol)
   Genes: peg.2179

95. Lysophospholipase L1 (2-acylglycerophosphotidate, n-C18:0) (periplasm), EC 3.1.1.5
   H2O + 1-octadecanoyl-sn-glycerol 3-phosphate <=> H+ + Glycerol-3-phosphate + ocdca  (cytosol)
   Genes: peg.1730

96. glycerol-3-phosphate acyltransferase (C14:0), EC 2.3.1.15
   Glycerol-3-phosphate + Myristoyl-ACP => ACP + 1-tetradecanoyl-sn-glycerol 3-phosphate  (cytosol)
   Genes: peg.1397

97. 1-tetradecanoyl-sn-glycerol 3-phosphate O-acyltransferase (n-C14:0), EC 2.3.1.51
   Myristoyl-ACP + 1-tetradecanoyl-sn-glycerol 3-phosphate => ACP + 1,2-ditetradecanoyl-sn-glycerol 3-phosphate  (cytosol)
   Genes: peg.2179

98. CDP-diacylglycerol synthetase (n-C14:0), EC 2.7.7.41
   CTP + 1,2-ditetradecanoyl-sn-glycerol 3-phosphate <=> PPi + CDP-1,2-ditetradecanoylglycerol  (cytosol)
   Genes: peg.1621

99. Phosphatidylserine syntase (n-C14:0), EC 2.7.8.8
   L-Serine + CDP-1,2-ditetradecanoylglycerol => CMP + H+ + phosphatidylserine ditetradecanoyl  (cytosol)
   Genes: peg.897

100. Phosphatidylserine decarboxylase (n-C14:0), EC 4.1.1.65
   2 H+ + phosphatidylserine ditetradecanoyl <=> CO2 + phosphatidylethanolamine ditetradecanoyl  (cytosol)
   Genes: peg.896

101. Phosphatidylglycerol synthase (n-C14:0), EC 2.7.8.5
   Glycerol-3-phosphate + CDP-1,2-ditetradecanoylglycerol <=> CMP + Phosphatidylglycerophosphate ditetradecanoyl  (cytosol)
   Genes: (peg.1218) or (peg.2055)

102. myristoyl-1-acylglycerol-3-phosphate O-acyltransferase, EC 2.3.1.51
   Myristoyl-CoA + 1-tetradecanoyl-sn-glycerol 3-phosphate => CoA + 1,2-ditetradecanoyl-sn-glycerol 3-phosphate  (cytosol)
   Genes: peg.2179

103. Lysophospholipase L2 (2-acylglycerophosphotidate, n-C14:0), EC 3.1.1.5
   H2O + 2-tetradecanoyl-sn-glycerol 3-phosphate <=> H+ + Glycerol-3-phosphate + Myristic acid  (cytosol)
   Genes: peg.1730

104. glycerol-3-phosphate dehydrogenase (demethylmenaquinone-8), EC 1.1.5.3, 1.1.99.5
   Glycerol-3-phosphate + 2-Demethylmenaquinone 8 => Glycerone-phosphate + 2-Demethylmenaquinol 8  (cytosol)
   Genes: peg.1380

105. Glycerone phosphate phosphohydrolase (alkaline optimum), EC 3.1.3.1
   H2O + Glycerone-phosphate => Phosphate + H+ + Glycerone  (cytosol)
   Genes: (peg.213) or (peg.2318)

106. fumarate reductase, EC 1.3.99.1
   Fumarate + 2-Demethylmenaquinol 8 <=> Succinate + 2-Demethylmenaquinone 8  (cytosol)
   Genes: (peg.2312) or (peg.446 and peg.447 and peg.449)

107. fumarate reductase, EC 1.3.99.1
   Fumarate + Menaquinol 8 <=> Succinate + Menaquinone 8  (cytosol)
   Genes: (peg.2312) or (peg.446 and peg.447 and peg.449)

108. Succinate-semialdehyde:NAD+ oxidoreductase, EC 1.2.1.24
   H2O + NAD + 4-Oxobutanoate <=> NADH + Succinate + 2 H+  (cytosol)
   Genes: peg.1262

109. Succinate-semialdehyde:NADP+ oxidoreductase, EC 1.2.1.16, 1.2.1.79
   H2O + NADP + 4-Oxobutanoate <=> NADPH + Succinate + 2 H+  (cytosol)
   Genes: peg.1262

110. succinate dehydrogenase (irreversible), EC 1.3.99.1
   Succinate + Ubiquinone-8 <=> Fumarate + Ubiquinol-8  (cytosol)
   Genes: (peg.2312) or (peg.446 and peg.447 and peg.449)

111. Isocitrate glyoxylate-lyase, EC 4.1.3.1
   Isocitrate <=> Succinate + Glyoxalate  (cytosol)
   Genes: GAPFILLING

112. aldehyde dehydrogenase (glyoxylate, NAD)
   H2O + NAD + Glyoxalate <=> NADH + 2 H+ + Oxalate  (cytosol)
   Genes: (peg.1148 and peg.1149) or (peg.1374) or (peg.1686)

113. NADH dehydrogenase (menaquinone-8 & 0 protons), EC 1.6.5.3
   NADH + H+ + Menaquinone 8 => NAD + Menaquinol 8  (cytosol)
   Genes: (peg.1944) or (peg.2093)

114. cytochrome oxidase bd (menaquinol-8: 2 protons)
   0.5 O2 [cytosol] + 2 H+ [cytosol] + Menaquinol 8 [cytosol] => H2O [cytosol] + 2 H+ [extracellular] + Menaquinone 8 [cytosol]
   Genes: peg.449

115. glycerol-3-phosphate dehydrogenase (menaquinone-8), EC 1.1.99.5
   Glycerol-3-phosphate + Menaquinone 8 => Glycerone-phosphate + Menaquinol 8  (cytosol)
   Genes: peg.1380

116. dihydroorotic acid (menaquinone-8), EC 1.3.3.1
   S-Dihydroorotate + Menaquinone 8 => Orotate + Menaquinol 8  (cytosol)
   Genes: peg.2252

117. Orotidine-5'-phosphate:pyrophosphate phosphoribosyltransferase, EC 2.4.2.10
   PRPP + Orotate => PPi + Orotidylic acid  (cytosol)
   Genes: (peg.1219) or (peg.719)

118. Orotidine-5'-phosphate carboxy-lyase, EC 4.1.1.23
   H+ + Orotidylic acid => CO2 + UMP  (cytosol)
   Genes: peg.1639

119. ATP:nucleoside-phosphate phosphotransferase, EC 2.7.4.4
   ATP + UMP <=> ADP + UDP  (cytosol)
   Genes: peg.29

120. UDPMurAc(oyl-L-Ala-D-gamma-Glu-L-Lys-D-Ala-D-Ala):undecaprenyl-, EC 2.7.8.13
   Undecaprenylphosphate + UDPMurAc(oyl-L-Ala-D-gamma-Glu-L-Lys-D-Ala-D-Ala) <=> UMP + MurAc(oyl-L-Ala-D-gamma-Glu-L-Lys-D-Ala-D-Ala)-diphospho- undecaprenol  (cytosol)
   Genes: peg.517

121. UDP-N-acetylglucosamine:undecaprenylphosphate N-acetylglucosamine -1-phosphate transferase, EC 2.7.8.33
   UDP-N-acetylglucosamine + Undecaprenylphosphate <=> UMP + Undecaprenyl diphospho N-acetyl-glucosamine  (cytosol)
   Genes: (peg.235) or (peg.575)

122. UDPMurAc(oyl-L-Ala-D-gamma-Glu-L-Lys-D-Ala-D-Ala):undecaprenyl-, EC 2.7.8.13
   Undecaprenylphosphate + UDP-N-acetylmuramoyl-L-alanyl-D-glutamyl-6-carboxy-L-lysyl-D-alanyl- D-alanine <=> UMP + Undecaprenyl-diphospho-N-acetylmuramoyl-L-alanyl-D-glutamyl-meso-2-6-diaminopimeloyl-D-alanyl-D-alanine  (cytosol)
   Genes: peg.517

123. UDP-N-acetylglucosamine-N-acetylmuramyl-(pentapeptide)pyrophosphoryl-undecaprenol N-acetylglucosamine transferase, EC 2.4.1.227
   UDP-N-acetylglucosamine + Undecaprenyl-diphospho-N-acetylmuramoyl-L-alanyl-D-glutamyl-meso-2-6-diaminopimeloyl-D-alanyl-D-alanine <=> UDP + Undecaprenyl-diphospho-N-acetylmuramoyl--N-acetylglucosamine-L-ala-D-glu-meso-2-6-diaminopimeloyl-D-ala-D-ala  (cytosol)
   Genes: peg.520

124. Undecaprenyl-diphospho-N-acetylmuramoyl-(N-acetylglucosamine)-, EC 6.3.1.2
   ATP + NH3 + Undecaprenyl-diphospho-N-acetylmuramoyl--N-acetylglucosamine-L-ala-D-glu-meso-2-6-diaminopimeloyl-D-ala-D-ala => ADP + Phosphate + H+ + Undecaprenyl-diphospho-N-acetylmuramoyl-(N-acetylglucosamine)-L-alanyl-D-glutaminyl-meso-2,6-diaminopimeloyl-D-alanyl-D-alanine  (cytosol)
   Genes: peg.350

125. UDP-N-acetylglucosamine-N-acetylmuramyl-(pentapeptide)pyrophosphoryl-undecaprenol N-acetylglucosamine transferase, EC 2.4.1.227
   UDP-N-acetylglucosamine + MurAc(oyl-L-Ala-D-gamma-Glu-L-Lys-D-Ala-D-Ala)-diphospho- undecaprenol <=> UDP + Undecaprenyl-diphospho-N-acetylmuramoyl-(N-acetylglucosamine)-L-alanyl-gamma-D-glutamyl-L-lysyl-D-alanyl-D-alanine  (cytosol)
   Genes: peg.520

126. Undecaprenyl-diphospho-N-acetylmuramoyl-(N-acetylglucosamine)-, EC 6.3.1.2
   ATP + NH3 + Undecaprenyl-diphospho-N-acetylmuramoyl-(N-acetylglucosamine)-L-alanyl-gamma-D-glutamyl-L-lysyl-D-alanyl-D-alanine => ADP + Phosphate + H+ + Undecaprenyl-diphospho-N-acetylmuramoyl-(N-acetylglucosamine)-L-alanyl-D-isoglutaminyl-L-lysyl-D-alanyl-D-alanine  (cytosol)
   Genes: peg.350

127. NADH dehydrogenase (demethylmenaquinone-8 & 0 protons), EC 1.6.5.2, 1.6.5.3
   NADH + H+ + 2-Demethylmenaquinone 8 => NAD + 2-Demethylmenaquinol 8  (cytosol)
   Genes: (peg.1944) or (peg.2093)

128. S-adenosylmethione:2-demethylmenaquinone methyltransferase
   S-Adenosyl-L-methionine + 2-Demethylmenaquinone 8 => S-Adenosyl-homocysteine + H+ + Menaquinone 8  (cytosol)
   Genes: (peg.2326) or (peg.762)

129. Methyltransferase, EC 2.1.1.-
   S-Adenosyl-homocysteine + H+ + 5-Methyltetrahydropteroyltri-L-glutamate <=> S-Adenosyl-L-methionine + Tetrahydropteroyltri-L-glutamate  (cytosol)
   Genes: (peg.1187) or (peg.858)

130. Biotin synthase, EC 2.8.1.6
   S-Adenosyl-L-methionine + S + Dethiobiotin => L-Methionine + H+ + BIOT + 5'-Deoxyadenosine  (cytosol)
   Genes: peg.699

131. aminopeptidase
   H2O + H+ + met-L-ala-L <=> L-Alanine + L-Methionine  (cytosol)
   Genes: (peg.1213) or (peg.1413) or (peg.1790) or (peg.2608) or (peg.989)

132. aminopeptidase
   H2O + ala-L-Thr-L <=> L-Alanine + L-Threonine  (cytosol)
   Genes: (peg.1213) or (peg.1413) or (peg.1790) or (peg.2608) or (peg.989)

133. aminopeptidase, EC 3.4.13.18
   H2O + Ala-Leu <=> L-Alanine + L-Leucine  (cytosol)
   Genes: (peg.1213) or (peg.1413) or (peg.1790) or (peg.2608) or (peg.989)

134. Protein synthesis (B. subtilis)
   0.4928 L-Glutamate + 0.7723 Glycine + 0.5051 L-Alanine + 0.6114 L-Lysine + 0.2801 L-Aspartate + 0.3653 L-Arginine + 0.4928 L-Glutamine + 0.4091 L-Serine + 0.2145 L-Methionine + 0.1028 L-Tryptophan + 0.3329 L-Phenylalanine + 0.2097 L-Tyrosine + 0.1073 L-Cysteine + 0.6555 L-Leucine + 0.1546 L-Histidine + 0.3041 L-Proline + 0.2801 L-Asparagine + 0.5807 L-Valine + 0.3526 L-Threonine + 0.5107 L-Isoleucine <=> Protein  (cytosol)
   Genes: peg.1082 and peg.1093 and peg.1200 and peg.1284 and peg.1285 and peg.1286 and peg.1337 and peg.1338 and peg.1457 and peg.1470 and peg.1533 and peg.1536 and peg.1539 and peg.1572 and peg.1618 and peg.1665 and peg.1666 and peg.1667 and peg.1678 and peg.1700 and peg.1732 and peg.1753 and peg.1797 and peg.1858 and peg.1931 and peg.2053 and peg.21 and peg.2400 and peg.2649 and peg.2650 and peg.2651 and peg.2652 and peg.2713 and peg.31 and peg.32 and peg.33 and peg.35 and peg.418 and peg.46 and peg.621 and peg.778 and peg.843 and peg.845 and peg.870 and peg.921 and peg.949 and peg.964 and peg.965 and peg.968 and peg.969 and peg.970 and peg.971 and peg.972 and peg.973 and peg.974 and peg.975 and peg.976 and peg.978 and peg.979 and peg.980 and peg.981 and peg.982 and peg.983 and peg.984 and peg.985 and peg.986 and peg.987 and peg.991 and peg.992 and peg.993 and peg.995

135. aminopeptidase, EC 3.4.13.18
   H2O + Ala-His <=> L-Alanine + L-Histidine  (cytosol)
   Genes: (peg.1213) or (peg.1413) or (peg.1790) or (peg.2608) or (peg.989)

136. aminopeptidase, EC 3.4.13.18
   H2O + Ala-Gln <=> L-Alanine + L-Glutamine  (cytosol)
   Genes: (peg.1213) or (peg.1413) or (peg.1790) or (peg.2608) or (peg.989)

137. aminopeptidase, EC 3.4.13.18
   H2O + L-alanylglycine <=> Glycine + L-Alanine  (cytosol)
   Genes: (peg.1213) or (peg.1413) or (peg.1790) or (peg.2608) or (peg.989)

138. Gly-Try aminopeptidase, EC 3.4.11.2
   H2O + Gly-Tyr <=> Glycine + L-Tyrosine  (cytosol)
   Genes: (peg.1213) or (peg.1413) or (peg.1790) or (peg.2608) or (peg.989)

139. Gly-Phe aminopeptidase, EC 3.4.11.2
   H2O + Gly-Phe <=> Glycine + L-Phenylalanine  (cytosol)
   Genes: (peg.1213) or (peg.1413) or (peg.1790) or (peg.2608) or (peg.989)

140. aminopeptidase, EC 3.4.13.18
   H2O + gly-asp-L <=> Glycine + L-Aspartate  (cytosol)
   Genes: (peg.1213) or (peg.1413) or (peg.1790) or (peg.2608) or (peg.989)

141. aldehyde dehydrogenase (aminoacetaldehyde, NAD)
   H2O + NAD + Aminoacetaldehyde <=> NADH + Glycine + 2 H+  (cytosol)
   Genes: (peg.1148 and peg.1149) or (peg.1374) or (peg.1686)

142. glycine reversible transport via sodium symport
   Glycine [extracellular] + Na+_Na [extracellular] <=> Glycine [cytosol] + Na+_Na [cytosol]
   Genes: peg.1204

143. Gly-Leu aminopeptidase, EC 3.4.11.2
   H2O + Gly-Leu <=> Glycine + L-Leucine  (cytosol)
   Genes: (peg.1213) or (peg.1413) or (peg.1790) or (peg.2608) or (peg.989)

144. aminopeptidase, EC 3.4.13.18
   H2O + Gly-Met <=> Glycine + L-Methionine  (cytosol)
   Genes: (peg.1213) or (peg.1413) or (peg.1790) or (peg.2608) or (peg.989)

145. Gly-Cys aminopeptidase, EC 3.4.11.2
   H2O + Gly-Cys <=> Glycine + L-Cysteine  (cytosol)
   Genes: (peg.1213) or (peg.1413) or (peg.1790) or (peg.2608) or (peg.989)

146. aminopeptidase
   H2O + gly-glu-L <=> L-Glutamate + Glycine  (cytosol)
   Genes: (peg.1213) or (peg.1413) or (peg.1790) or (peg.2608) or (peg.989)

147. GLUt4i
   L-Glutamate [extracellular] + Na+_Na [extracellular] <=> L-Glutamate [cytosol] + Na+_Na [cytosol]
   Genes: peg.1661

148. L-Phenylalanine:2-oxoglutarate aminotransferase, EC 2.6.1.1, 2.6.1.9
   2-Oxoglutarate + L-Phenylalanine <=> L-Glutamate + Phenylpyruvate  (cytosol)
   Genes: peg.2014

149. (5-Glutamyl)-peptide:amino-acid 5-glutamyltransferase, EC 2.3.2.2
   L-Glutamate + H+ + L-3-Cyanoalanine => H2O + CO2 + gamma-Glutamyl-3-aminopropiononitrile  (cytosol)
   Genes: (peg.2517) or (peg.833)

150. glutathione hydralase (periplasmic), EC 2.3.2.2
   H2O + GSH <=> L-Glutamate + Cys-Gly  (cytosol)
   Genes: (peg.2517) or (peg.833)

151. (5-Glutamyl)-peptide:amino-acid 5-glutamyltransferase, EC 2.3.2.2
   L-Glutamate + L-3-Cyanoalanine <=> H2O + gamma-Glutamyl-beta-cyanoalanine  (cytosol)
   Genes: (peg.2517) or (peg.833)

152. aminopeptidase
   H2O + ala-L-glu-L <=> L-Glutamate + L-Alanine  (cytosol)
   Genes: (peg.1213) or (peg.1413) or (peg.1790) or (peg.2608) or (peg.989)

153. L-Glutamate 1-carboxy-lyase, EC 4.1.1.19
   L-Glutamate + H+ => CO2 + GABA  (cytosol)
   Genes: peg.776

154. 4-aminobutanal:NAD+ 1-oxidoreductase, EC 1.2.1.3
   H2O + NAD + 4-Aminobutanal <=> NADH + 2 H+ + GABA  (cytosol)
   Genes: (peg.1148 and peg.1149) or (peg.1374) or (peg.1686)

155. 4-Aminobutyraldehyde:NAD+ oxidoreductase, EC 1.2.1.3
   H2O + NADP + 4-Aminobutanal <=> NADPH + 2 H+ + GABA  (cytosol)
   Genes: (peg.1148 and peg.1149) or (peg.1374) or (peg.1686)

156. 4-Hydroxy-L-glutamate:2-oxoglutarate aminotransferase, EC 2.6.1.23
   2-Oxoglutarate + 4-Hydroxy-L-glutamate <=> L-Glutamate + 4-Hydroxy-2-oxoglutarate  (cytosol)
   Genes: (peg.1242) or (peg.1685) or (peg.875)

157. L-Tyrosine:2-oxoglutarate aminotransferase, EC 2.6.1.1, 2.6.1.9
   2-Oxoglutarate + L-Tyrosine <=> L-Glutamate + p-hydroxyphenylpyruvate  (cytosol)
   Genes: peg.2014

158. 10-Formyltetrahydrofolate:L-glutamate ligase (ADP-forming), EC 6.3.2.12
   ATP + L-Glutamate + 10-Formyltetrahydrofolate => ADP + Phosphate + H+ + 10-Formyl-THF-L-glutamate  (cytosol)
   Genes: peg.2290

159. N2-Acetyl-L-ornithine:L-glutamate N-acetyltransferase, EC 2.3.1.35
   L-Glutamate + N-Acetylornithine <=> Ornithine + N-Acetyl-L-glutamate  (cytosol)
   Genes: GAPFILLING

160. Acetyl-L,L-diaminopimelate aminotransferase, EC 2.6.1.-
   2-Oxoglutarate + N-acetyl-LL-2,6-diaminopimelate <=> L-Glutamate + L-2-Acetamido-6-oxopimelate  (cytosol)
   Genes: GAPFILLING

161. aminopeptidase, EC 3.4.13.18
   H2O + ala-L-asp-L <=> L-Alanine + L-Aspartate  (cytosol)
   Genes: (peg.1213) or (peg.1413) or (peg.1790) or (peg.2608) or (peg.989)

162. UDP-N-acetylmuramate:L-alanine ligase (ADP-forming), EC 6.3.2.8
   ATP + L-Alanine + UDP-MurNAc => ADP + Phosphate + H+ + UDP-N-acetylmuramoyl-L-alanine  (cytosol)
   Genes: (peg.521) or (peg.859)

163. UDP-N-acetylmuramoyl-L-alanine:D-glutamate ligase(ADP-forming), EC 6.3.2.9
   ATP + D-Glutamate + UDP-N-acetylmuramoyl-L-alanine => ADP + Phosphate + H+ + UDP-N-acetylmuramoyl-L-alanyl-D-glutamate  (cytosol)
   Genes: peg.518

164. Carbamoyl-phosphate:L-aspartate carbamoyltransferase, EC 2.1.3.2
   L-Aspartate + Carbamoylphosphate => Phosphate + 2 H+ + N-Carbamoyl-L-aspartate  (cytosol)
   Genes: peg.1252

165. (S)-Dihydroorotate amidohydrolase, EC 3.5.2.3
   H2O + S-Dihydroorotate <=> H+ + N-Carbamoyl-L-aspartate  (cytosol)
   Genes: peg.2079

166. L-Aspartic acid:oxygen oxidoreductase (deaminating), EC 1.4.3.2
   H2O + O2 + L-Aspartate => NH3 + H2O2 + Oxaloacetate  (cytosol)
   Genes: peg.1809

167. L-Aspartate:ammonia ligase (AMP-forming), EC 6.3.1.1, 6.3.5.4
   ATP + NH3 + L-Aspartate => PPi + AMP + L-Asparagine  (cytosol)
   Genes: GAPFILLING

168. aminopeptidase
   H2O + gly-asn-L <=> Glycine + L-Asparagine  (cytosol)
   Genes: (peg.1213) or (peg.1413) or (peg.1790) or (peg.2608) or (peg.989)

169. membrane alanyl aminopeptidase, EC 3.4.11.2
   H2O + Cys-Gly <=> Glycine + L-Cysteine  (cytosol)
   Genes: (peg.1213) or (peg.1413) or (peg.1790) or (peg.2608) or (peg.989)

170. aminopeptidase, EC 3.4.13.18
   H2O + Gly-Gln <=> Glycine + L-Glutamine  (cytosol)
   Genes: (peg.1213) or (peg.1413) or (peg.1790) or (peg.2608) or (peg.989)

171. Aminoacetic acid:oxygen oxidoreductase (deaminating), EC 1.4.3.3
   H2O + O2 + Glycine => NH3 + H2O2 + Glyoxalate  (cytosol)
   Genes: peg.1152 and peg.1153